AGORA2 Escherichia coli KTE137: CoA synthesis
Organism: Escherichia coli KTE137
13 reactions and 11 genes.

1. ATP:Pantothenate 4-Phosphotransferase, EC 2.7.1.33
   ATP + pantetheine ⇌ ADP + H+ + Pantetheine 4-phosphate  (cytosol)
   Genes: 1169387.3.4293_7.peg

2. Phosphopantetheine Adenylyltransferase (Ec 2.7.7.3)
   ATP + H+ + Pantetheine 4-phosphate → Dephospho-CoA + Diphosphate  (cytosol)
   Genes: 1169387.3.3912_15.peg

3. Dephospho Coenzyme A Kinase, EC 2.7.1.24
   ATP + Dephospho-CoA → ADP + CoA + H+  (cytosol)
   Genes: 1169387.3.208_12.peg

4. 2 dehydropantoate formaldehyde lyase 3 methyl 2 oxobutanoate forming
   2-Dehydropantoate ⇌ 3-methyl-2-oxobutanoate + formaldehyde  (cytosol)
   Genes: WIY_RS02655

5. 3-methyl-2-oxobutanoate hydroxymethyltransferase, EC 2.1.2.11
   3-methyl-2-oxobutanoate + H2O + 5,10-Methylenetetrahydrofolate → 2-Dehydropantoate + 5,6,7,8-Tetrahydrofolate  (cytosol)
   Genes: 1169387.3.244.peg

6. 2-dehydropantoate 2-reductase, EC 1.1.1.169
   2-Dehydropantoate + H+ + NADPH → NADP+ + (R)-Pantoate  (cytosol)
   Genes: 1169387.3.488.peg

7. pantothenate synthase, EC 6.3.2.1
   beta-alanine + ATP + (R)-Pantoate → AMP + H+ + (R)-Pantothenate + Diphosphate  (cytosol)
   Genes: 1169387.3.243.peg

8. Pantothenate Kinase, EC 2.7.1.33
   ATP + (R)-Pantothenate → D-4-Phosphopantothenate + ADP + H+  (cytosol)
   Genes: 1169387.3.4293_7.peg

9. Phosphopantothenate-Cysteine Ligase, EC 6.3.2.-, 6.3.2.5
   D-4-Phosphopantothenate + ATP + L-cysteine → N-((R)-4-Phosphopantothenoyl)-L-cysteine + AMP + H+ + Diphosphate  (cytosol)
   Genes: WIY_RS04650

10. Phosphopantothenoylcysteine Decarboxylase, EC 4.1.1.36
   N-((R)-4-Phosphopantothenoyl)-L-cysteine + H+ → CO2 + Pantetheine 4-phosphate  (cytosol)
   Genes: 1169387.3.3917.peg

11. (R)-4-Phosphopantothenate:L-Cysteine Ligase Ec:6.3.2.5
   D-4-Phosphopantothenate + CTP + L-cysteine → N-((R)-4-Phosphopantothenoyl)-L-cysteine + CMP + H+ + Diphosphate  (cytosol)
   Genes: 1169387.3.3917.peg

12. acyl-carrier protein synthase, EC 2.7.8.7
   apoprotein + CoA → acyl carrier protein + H+ + adenosine 3,5-bismonophosphate(4-)  (cytosol)
   Genes: WIY_RS10110

13. [acyl-carrier-protein] phosphodiesterase, EC 3.1.4.14
   acyl carrier protein + H2O → apoprotein + H+ + Pantetheine 4-phosphate  (cytosol)
   Genes: WIY_RS21060